Sulfur metabolism - Novosphingobium sp. Gsoil 351
KEGG pathway nog00920
Organism: Novosphingobium sp. Gsoil 351 (Prokaryotes > Bacteria > Alphaproteobacteria > Novosphingobium)
Projected from a reference pathway through KEGG orthologs, so not all of it need apply to this organism.
Only part of this genome's gene assignments is listed here.
Class: Metabolism > Energy metabolism

## Cysteine biosynthesis, serine => cysteine (module M00021, complete in this genome)
1) L-Serine => O-Acetyl-L-serine. L-Serine + Acetyl-CoA <=> O-Acetyl-L-serine + CoA (R00586, EC 2.3.1.30). Catalysed by serine O-acetyltransferase: GKE62_03150.
2) O-Acetyl-L-serine + Hydrogen sulfide => L-Cysteine. O-Acetyl-L-serine + Hydrogen sulfide <=> L-Cysteine + Acetate (R00897, EC 2.5.1.47). Catalysed by cysteine synthase: GKE62_13920, GKE62_14405.

## Assimilatory sulfate reduction, sulfate => H2S (module M00176, partly present)
1) Sulfate <=> Adenylyl sulfate. ATP + Sulfate <=> Diphosphate + Adenylyl sulfate (R00529, EC 2.7.7.4). Catalysed by bifunctional enzyme CysN/CysC: cysN (GKE62_18035); sulfate adenylyltransferase subunit 2: cysD (GKE62_18040).
2) Adenylyl sulfate => 3'-Phosphoadenylyl sulfate. ATP + Adenylyl sulfate <=> ADP + 3'-Phosphoadenylyl sulfate (R00509, EC 2.7.1.25). Catalysed by bifunctional enzyme CysN/CysC: cysN.
3) 3'-Phosphoadenylyl sulfate => Sulfite. Thioredoxin + 3'-Phosphoadenylyl sulfate <=> Thioredoxin disulfide + Sulfite + Adenosine 3',5'-bisphosphate (R02021, EC 1.8.4.8). Catalysed by phosphoadenosine phosphosulfate reductase: GKE62_02445.
4) Sulfite <=> Hydrogen sulfide. Hydrogen sulfide + 3 NADP+ + 3 H2O <=> Sulfite + 3 NADPH + 3 H+ (R00858, EC 1.8.1.2). Catalysed by sulfite reductase (NADPH) hemoprotein beta-component: GKE62_02435.

## Further reactions
3-(Methylthio)propanoyl-CoA => 3-(Methylthio)acryloyl-CoA. 3-(Methylthio)propanoyl-CoA + Acceptor <=> 3-(Methylthio)acryloyl-CoA + Reduced acceptor (R11130, EC 1.3.99.41). Catalysed by 3-(methylsulfanyl)propanoyl-CoA dehydrogenase: GKE62_10425.
3'-Phosphoadenylyl sulfate => Adenylyl sulfate. 3'-Phosphoadenylyl sulfate + H2O <=> Adenylyl sulfate + Orthophosphate (R00508, EC 3.1.3.7). Catalysed by 3'(2'), 5'-bisphosphate nucleotidase: GKE62_18030.
Sulfite => Sulfate. Sulfite + H2O + 2 Ferricytochrome c <=> Sulfate + 2 Ferrocytochrome c + 2 H+ (R00528, EC 1.8.2.1). Catalysed by sulfite dehydrogenase (cytochrome) subunit B: GKE62_04755; sulfite dehydrogenase (cytochrome) subunit A: GKE62_04760.
Thiosulfate => Sulfite. Thiosulfate + Cyanide ion <=> Sulfite + Thiocyanate (R01931, EC 2.8.1.1). Catalysed by thiosulfate/3-mercaptopyruvate sulfurtransferase: sseA (GKE62_02415).
L-Homoserine => O-Succinyl-L-homoserine. Succinyl-CoA + L-Homoserine <=> CoA + O-Succinyl-L-homoserine (R01777, EC 2.3.1.46). Catalysed by homoserine O-acetyltransferase/O-succinyltransferase: GKE62_11335.

## Modules complete in this genome
Cysteine biosynthesis, serine => cysteine (M00021)
